One subsystem of agita_genomic (mishakula-group/Dechloromonas_agitata_GSM), a genome-scale metabolic model of an organism or community that the file does not name: 24 reactions and 3 genes.

1. Adenosine 5'-monophosphate phosphohydrolase, EC 3.1.3.5
   H2O-c0 + AMP-c0 => Phosphate-c0 + Adenosine-c0  (cytosol)
   Genes: NZ_KI912532_1_2383182_2383916

2. Adenosine:phosphate alpha-D-ribosyltransferase, EC 2.4.2.1
   Phosphate-c0 + Adenosine-c0 <=> Adenine-c0 + Ribose 1-phosphate-c0  (cytosol)
   Genes: NZ_KI912532_1_2317037_2317753

3. Deoxyadenosine:orthophosphate ribosyltransferase, EC 2.4.2.1
   Phosphate-c0 + Deoxyadenosine-c0 <=> Adenine-c0 + deoxyribose-1-phosphate-c0  (cytosol)
   Genes: NZ_KI912532_1_2317037_2317753

4. Deoxyguanosine:orthophosphate ribosyltransferase, EC 2.4.2.1
   Phosphate-c0 + Deoxyguanosine-c0 <=> Guanine-c0 + deoxyribose-1-phosphate-c0  (cytosol)
   Genes: NZ_KI912532_1_2083391_2083699 or NZ_KI912532_1_2317037_2317753

5. deoxyuridine:orthophosphate 2-deoxy-D-ribosyltransferase, EC 2.4.2.1
   Phosphate-c0 + Deoxyuridine-c0 <=> Uracil-c0 + deoxyribose-1-phosphate-c0  (cytosol)
   Genes: NZ_KI912532_1_2083391_2083699 or NZ_KI912532_1_2317037_2317753

6. Deoxyinosine:orthophosphate ribosyltransferase, EC 2.4.2.1
   Phosphate-c0 + Deoxyinosine-c0 <=> HYXN-c0 + deoxyribose-1-phosphate-c0  (cytosol)
   Genes: NZ_KI912532_1_2083391_2083699 or NZ_KI912532_1_2317037_2317753

7. inosine:phosphate alpha-D-ribosyltransferase, EC 2.4.2.1
   Phosphate-c0 + Inosine-c0 <=> Ribose 1-phosphate-c0 + HYXN-c0  (cytosol)
   Genes: NZ_KI912532_1_2317037_2317753

8. guanosine:phosphate alpha-D-ribosyltransferase, EC 2.4.2.1
   Phosphate-c0 + Guanosine-c0 <=> Ribose 1-phosphate-c0 + Guanine-c0  (cytosol)
   Genes: NZ_KI912532_1_2317037_2317753

9. purine-nucleoside:phosphate ribosyltransferase, EC 2.4.2.1
   Phosphate-c0 + Nebularine-c0 <=> Ribose 1-phosphate-c0 + Purine-c0  (cytosol)
   Genes: NZ_KI912532_1_2317037_2317753

10. N-Ribosylnicotinamide:orthophosphate ribosyltransferase, EC 2.4.2.1
   Phosphate-c0 + N-Ribosylnicotinamide-c0 => H+-c0 + Ribose 1-phosphate-c0 + Nicotinamide-c0  (cytosol)
   Genes: NZ_KI912532_1_2317037_2317753

11. Nicotinate D-ribonucleoside:orthophosphate ribosyltransferase, EC 2.4.2.1
   Phosphate-c0 + Nicotinate D-ribonucleoside-c0 => H+-c0 + Ribose 1-phosphate-c0 + Niacin-c0  (cytosol)
   Genes: NZ_KI912532_1_2317037_2317753

12. Xanthosine:orthophosphate ribosyltransferase, EC 2.4.2.1
   Phosphate-c0 + Xanthosine-c0 => Ribose 1-phosphate-c0 + XAN-c0  (cytosol)
   Genes: NZ_KI912532_1_2317037_2317753

13. Cytidine-5'-monophosphate phosphohydrolase, EC 3.1.3.5
   H2O-c0 + CMP-c0 => Phosphate-c0 + Cytidine-c0  (cytosol)
   Genes: NZ_KI912532_1_2383182_2383916

14. Uridine 5'-monophosphate phosphohydrolase, EC 3.1.3.5
   H2O-c0 + UMP-c0 => Phosphate-c0 + Uridine-c0  (cytosol)
   Genes: NZ_KI912532_1_2383182_2383916

15. Inosine 5'-monophosphate phosphohydrolase, EC 3.1.3.5
   H2O-c0 + IMP-c0 => Phosphate-c0 + Inosine-c0  (cytosol)
   Genes: NZ_KI912532_1_2383182_2383916

16. Guanosine 5'-monophosphate phosphohydrolase, EC 3.1.3.5
   H2O-c0 + GMP-c0 => Phosphate-c0 + Guanosine-c0  (cytosol)
   Genes: NZ_KI912532_1_2383182_2383916

17. Thymidylate 5'-phosphohydrolase, EC 3.1.3.5
   H2O-c0 + dTMP-c0 => Phosphate-c0 + Thymidine-c0  (cytosol)
   Genes: NZ_KI912532_1_2383182_2383916

18. 2'-Deoxyguanosine 5'-monophosphate phosphohydrolase, EC 3.1.3.5
   H2O-c0 + dGMP-c0 => Phosphate-c0 + Deoxyguanosine-c0  (cytosol)
   Genes: NZ_KI912532_1_2383182_2383916

19. 2'-Deoxyadenosine 5'-monophosphate phosphohydrolase, EC 3.1.3.5
   H2O-c0 + dAMP-c0 => Phosphate-c0 + Deoxyadenosine-c0  (cytosol)
   Genes: NZ_KI912532_1_2383182_2383916

20. 2'-Deoxyuridine 5'-monophosphate phosphohydrolase, EC 3.1.3.5
   H2O-c0 + dUMP-c0 => Phosphate-c0 + Deoxyuridine-c0  (cytosol)
   Genes: NZ_KI912532_1_2383182_2383916

21. Nicotinamide ribonucleotide phosphohydrolase, EC 3.1.3.5
   H2O-c0 + Nicotinamide ribonucleotide-c0 => Phosphate-c0 + N-Ribosylnicotinamide-c0  (cytosol)
   Genes: NZ_KI912532_1_2383182_2383916

22. Xanthosine 5'-phosphate phosphohydrolase, EC 3.1.3.5
   H2O-c0 + XMP-c0 => Phosphate-c0 + Xanthosine-c0  (cytosol)
   Genes: NZ_KI912532_1_2383182_2383916

23. Nicotinate D-ribonucleotide phosphohydrolase, EC 3.1.3.5
   H2O-c0 + Nicotinate ribonucleotide-c0 => Phosphate-c0 + Nicotinate D-ribonucleoside-c0  (cytosol)
   Genes: NZ_KI912532_1_2383182_2383916

24. 5'-nucleotidase (dIMP), EC 3.1.3.5
   H2O-c0 + dIMP-c0 => Phosphate-c0 + Deoxyinosine-c0  (cytosol)
   Genes: NZ_KI912532_1_2383182_2383916

Subsystem: guanosine nucleotides degradation III